AGORA2 Salmonella enterica subsp enterica serovar Montevideo str CT 02035278: genome-scale metabolic model of Salmonella enterica subsp enterica serovar Montevideo str CT 02035278 (version 2.01)
AGORA2 reconstructs the metabolism of human-associated microbes: drafts from KBase/ModelSEED refined with the DEMETER pipeline (Heinken et al. 2023, PMID 36658342).

The model has 2979 reactions, 2493 metabolites and 901 genes. Metabolites by compartment: cytosol 1481, extracellular space 506, periplasm 506.

Subsystems (reactions, genes):
- Transport, periplasmatic: 1046, 0
- Exchange/demand reaction: 524, 99
- Drug metabolism: 183, 4
- Glycerophospholipid metabolism: 166, 24
- Fatty acid synthesis: 127, 7
- Nucleotide interconversion: 74, 44
- Vitamin B12 metabolism: 36, 28
- Cell wall biosynthesis: 35, 21
- Glycolysis/gluconeogenesis: 34, 36
- Valine, leucine, and isoleucine metabolism: 33, 31
- Arginine and proline metabolism: 32, 30
- Reactions with no subsystem: 31, 18
- Lipopolysaccharide biosynthesis: 30, 21
- Pentose phosphate pathway: 29, 28
- Ubiquinone and other terpenoid-quinone biosynthesis: 24, 18
- Folate metabolism: 23, 17
- Pyrimidine synthesis: 23, 17
- Citric acid cycle: 22, 37
- Pyruvate metabolism: 22, 29
- Methionine and cysteine metabolism: 20, 22
- Starch and sucrose metabolism: 20, 13
- Peptide metabolism: 18, 6
- Glycine, serine, alanine, and threonine metabolism: 18, 24
- Fructose and mannose metabolism: 18, 19
- Pentose and glucuronate interconversions: 17, 16
- Biotin metabolism: 17, 9
- Histidine metabolism: 17, 13
- NAD metabolism: 16, 18
- Lysine metabolism: 15, 13
- Aminosugar metabolism: 15, 13
- Terpenoid backbone biosynthesis: 15, 9
- Tyrosine metabolism: 13, 15
- Vitamin B6 metabolism: 13, 12
- Purine synthesis: 13, 12
- Thiamine metabolism: 13, 14
- Vitamin B2 metabolism: 13, 15
- CoA synthesis: 12, 11
- Phenylalanine metabolism: 12, 20
- Pyrimidine catabolism: 12, 10
- Propanoate metabolism: 11, 16
- Butanoate metabolism: 10, 10
- Fatty acid oxidation: 10, 4
- Alanine and aspartate metabolism: 10, 15
- Glyoxylate and dicarboxylate metabolism: 10, 16
- Purine catabolism: 9, 11
- Glutamate metabolism: 9, 14
- Tryptophan metabolism: 9, 11
- Heme synthesis: 9, 8
- Galactose metabolism: 9, 9
- Glutathione metabolism: 8, 11
- Inositol phosphate metabolism: 7, 4
- Urea cycle: 7, 11
- Ascorbate and aldarate metabolism: 6, 4
- Sulfur metabolism: 6, 8
- Unassigned: 6, 10
- Others: 5, 5
- Beta-alanine metabolism: 4, 3
- Cholesterol metabolism: 4, 3
- Nucleotide salvage pathway: 3, 3
- Tetrahydrobiopterin metabolism: 3, 2
- Plant polysaccharide degradation: 3, 1
- ROS detoxification: 3, 6
- Biosynthesis of siderophore group nonribosomal peptides: 2, 2
- Nucleotide sugar metabolism: 2, 2
- tRNA Charging: 2, 2
- Nitrogen metabolism: 2, 1
- Carbon fixation pathways in prokaryotes: 1, 2
- Phosphonate and phosphinate metabolism: 1, 1
- Aminobenzoate degradation: 1, 1
- Transport, extracellular: 1, 0
- Miscellaneous: 1, 0
- Aminophosphonate metabolism: 1, 1
- Oxidative phosphorylation: 1, 1
- Selenoamino acid metabolism: 1, 1
- Naphthalene degradation: 1, 1